Ether lipid metabolism in Caenorhabditis elegans
Subsystem of mergedModel (LewisLabUCSD/celegans_reconciliation), a genome-scale metabolic model of Caenorhabditis elegans. It holds 19 reactions and 23 genes.

1. 1-Acyl-glycerone-3-phosphate:long-chain-alcohol O-3-phospho-2-oxopropanyltransferase
   1-Acyl-glycerone 3-phosphate + hydroxy alkyl chain <-> H+ + R total + Alkyl-glycerone 3-phosphate  (cytosol)
   Genes: ads-1 [WBGene00000081]
   Note: GENE_LIST: ads-1
Equation: [c] : adhap + alkylR1oh = Rtotal + akdhap + h

2. 1-acylglycerone phosphate reductase
   H+ + NADPH + Alkyl-glycerone 3-phosphate <-> 1-Alkyl-sn-glycerol 3-phosphate + NADP+  (cytosol)
   Genes: TBD
   Note: GENE_LIST:
Equation: [c] : akdhap + h + nadph = akgp + nadp

3. Acetyl-CoA:1-alkyl-sn-glycero-3-phosphate 2-O-acetyltransferase
   1-Alkyl-sn-glycerol 3-phosphate + Acetyl-CoA -> CoA + 2-Acetyl-1-alkyl-sn-glycero-3-phosphate  (cytosol)
   Genes: unknown gene
   Note: GENE_LIST:
Equation: [c] : accoa + akgp = coa + acakgp

4. 1-Alkyl-2-acetyl-sn-glycero-3-phosphate phosphohydrolase
   H2O + 2-Acetyl-1-alkyl-sn-glycero-3-phosphate -> Phosphate + 2-Acetyl-1-alkyl-sn-glycerol  (cytosol)
   Genes: unknown gene
   Note: GENE_LIST:
Equation: [c] : acakgp + h2o = acakg + pi

5. CDP-choline:1-alkyl-2-acetylglycerol cholinephosphotransferase
   CDPcholine + 2-Acetyl-1-alkyl-sn-glycerol <-> H+ + CMP + 1-alkyl-2-acetyl-sn-glycero-3-phosphocholine  (cytosol)
   Genes: cept-2 [WBGene00013024]
   Note: GENE_LIST: cept-2
Equation: [c] : cdpchol + acakg = cmp + paf + h

6. Platelet-activating factor acetylhydrolase
   H2O + 1-alkyl-2-acetyl-sn-glycero-3-phosphocholine -> H+ + Acetate + 1-Alkyl-2-lyso-sn-glycero-3-phosphocholine  (cytosol)
   Genes: ((paf-1 [WBGene00003906] or paf-2 [WBGene00003907]) or C27A7.5 [WBGene00007756]) or lis-1 [WBGene00003047]
   Note: GENE_LIST: paf-2; paf-1; C27A7.5; lis-1
Equation: [c] : paf + h2o = ak2lgchol + ac + h

7. Acyl-CoA:1-alkyl-sn-glycero-3-phosphate 2-O-acyltransferase
   1-Alkyl-sn-glycerol 3-phosphate + R total 6 Coenzyme A -> CoA + 2-Acyl-1-alkyl-sn-glycero-3-phosphate  (cytosol)
   Genes: unknown gene
   Note: GENE_LIST:
Equation: [c] : Rtotal6coa + akgp = akac2gp + coa

8. 1-Alkyl-2-acyl-sn-glycero-3-phosphate phosphohydrolase
   H2O + 2-Acyl-1-alkyl-sn-glycero-3-phosphate -> Phosphate + 1-alkyl 2-acylglycerol  (cytosol)
   Genes: plpp-1.3 [WBGene00008749] or plpp-1.1 [WBGene00018756] or plpp-1.2 [WBGene00020895]
   Note: GENE_LIST: F53C3.13; F13E6.5; T28D9.3
Equation: [c] : akac2gp + h2o = akac2g + pi

9. CDPethanolamine:1-alkyl-2-acylglycerol ethanolaminephosphotransferase
   CDPethanolamine + 1-alkyl 2-acylglycerol <-> H+ + CMP + 1-alkyl 2-acylglycerol 3-phosphoethanolamine  (cytosol)
   Genes: cept-1 [WBGene00009057]
   Note: GENE_LIST: cept-1
Equation: [c] : akac2g + cdpea = akac2gpe + cmp + h

10. alkyl acyl glycerophosphoethanolamine desaturase
   H+ + NADPH + O2 + 1-alkyl 2-acylglycerol 3-phosphoethanolamine <-> 2 H2O + NADP+ + 1-alkenyl 2-acylglycerol 3-phosphoethanolamine plasmalogen  (cytosol)
   Genes: unknown gene
   Note: GENE_LIST:
Equation: [c] : akac2gpe + h + nadph + o2 = alkenac2gpe + (2) h2o + nadp

11. Plasmenylethanolamine 2-acylhydrolase
   H2O + 1-alkenyl 2-acylglycerol 3-phosphoethanolamine plasmalogen -> H+ + R total 6 + 1-Alkenylglycerophosphoethanolamine  (cytosol)
   Genes: ipla-2 [WBGene00009801] or ipla-3 [WBGene00012319]
   Note: GENE_LIST: W07A8.2; F47A4.5
Equation: [c] : alkenac2gpe + h2o = alken2gpe + Rtotal6 + h

12. Lysoplasmalogen ethanolamine phosphohydrolase
   H2O + 1-Alkenylglycerophosphoethanolamine <-> Ethanolamine phosphate + H+ + 1-(1-Alkenyl)-sn-glycerol  (cytosol)
   Genes: T03G6.3 [WBGene00020195] or enpp-1 [WBGene00007753] or C27A7.3 [WBGene00007755] or F13H10.5 [WBGene00008776]
   Note: GENE_LIST: C27A7.3; C27A7.1; F13H10.5; T03G6.3
Equation: [c] : alken2gpe + h2o = alkenglyc + ethamp + h

13. 1-(1-Alkenyl)-sn-glycerol demand
   1-(1-Alkenyl)-sn-glycerol ->  (cytosol)
   Genes: NA
   Note: GENE_LIST:
Equation: alkenglyc[c] =

14. O-1-Alk-1-enyl-2-acyl-sn-glycero-3-phosphoethanolamine + CMP = 1-Alkenyl-2-acylglycerol + CDP-ethanolamine
   H+ + CMP + 1-alkenyl 2-acylglycerol 3-phosphoethanolamine plasmalogen <-> CDPethanolamine + 1-Alkenyl-2-acylglycerol  (cytosol)
   Genes: cept-1 [WBGene00009057] or ept-1 [WBGene00018797]
   Note: GENE_LIST: cept-1; F54D7.2
Equation: [c] : alkenac2gpe + cmp + h = alkenac2g + cdpea

15. 1-Alkenyl-2-acylglycerol demand
   1-Alkenyl-2-acylglycerol ->  (cytosol)
   Genes: NA
   Note: GENE_LIST:
Equation: alkenac2g[c] =

16. O-1-Alk-1-enyl-2-acyl-sn-glycero-3-phosphoethanolamine phosphatidohydrolase
   H2O + 1-alkenyl 2-acylglycerol 3-phosphoethanolamine plasmalogen <-> Ethanolamine + H+ + 2-Acyl-1-(1-alkenyl)-sn-glycero-3-phosphate  (cytosol)
   Genes: pld-1 [WBGene00004040] or (F09G2.8 [WBGene00017316] or T05C3.6 [WBGene00020256] or Y51A2D.13 [WBGene00013080])
   Note: GENE_LIST: F09G2.8; pld-1; T05C3.6; Y51A2D.13
Equation: [c] : alkenac2gpe + h2o = alkenac2gp + etha + h

17. 2-Acyl-1-(1-alkenyl)-sn-glycero-3-phosphate demand
   2-Acyl-1-(1-alkenyl)-sn-glycero-3-phosphate ->  (cytosol)
   Genes: NA
   Note: GENE_LIST:
Equation: alkenac2gp[c] =

18. alkyl acylglycerol phosphocholine transferase
   CDPcholine + 1-alkyl 2-acylglycerol <-> H+ + CMP + 1-alkyl 2-acylglycerol 3-phosphocholine  (cytosol)
   Genes: cept-2 [WBGene00013024]
   Note: GENE_LIST: cept-2
Equation: [c] : akac2g + cdpchol = akac2gchol + cmp + h

19. Plasmanylcholine 2-acylhydrolase
   H2O + 1-alkyl 2-acylglycerol 3-phosphocholine -> H+ + 1-Alkyl-2-lyso-sn-glycero-3-phosphocholine + R total 6  (cytosol)
   Genes: ipla-2 [WBGene00009801] or ipla-3 [WBGene00012319]
   Note: GENE_LIST: W07A8.2; F47A4.5
Equation: [c] : akac2gchol + h2o = ak2lgchol + Rtotal6 + h